One subsystem of EMBL GEMs Bradyrhizobium elkanii USDA 76, a genome-scale metabolic model of Bradyrhizobium elkanii USDA 76: 3 reactions and 3 genes.
The model file names no subsystems; reactions are grouped by the subsystem or pathway that their identifiers have in BiGG, VMH, KEGG or MetaCyc, so a group may be only a fragment of its pathway.

1. HSDx, EC 1.1.1.3
   L-Homoserine + NAD+ ⇌ L-Aspartate 4-semialdehyde + H+ + NADH  (cytosol)
   Genes: JEY66_RS24990

2. L-allo-Threonine Aldolase, EC 4.1.2.5
   L-Allo-threonine → Acetaldehyde + Glycine  (cytosol)
   Genes: glyA or JEY66_RS18165

3. Threonine aldolase, EC 4.1.2.5
   L-Threonine → Acetaldehyde + Glycine  (cytosol)
   Genes: glyA or JEY66_RS18165

Genes: JEY66_RS24990, glyA, JEY66_RS18165

Subsystem: Glycine, serine, alanine, and threonine metabolism